AGORA2 Cutibacterium acnes HL002PA2: Miscellaneous
Organism: Cutibacterium acnes HL002PA2
13 reactions and 20 genes.

- Amide + H2O <=> R total + Ammonium in the cytosol. Amide hydrolase, encoded by WP_002537601.1.
- 2,3-bisphosphonato-D-glycerate(5-) + ATP + H+ <=> ADP + Cyclic 2,3-bisphospho-D-glycerate + phosphate in the cytosol. cyclic 2,3-diphosphoglycerate synthase, encoded by WP_002518734.1 or HMPREF9614_RS06685.
- L-arginine + Glyceraldehyde 3-phosphate <=> H+ + L-N2-(2-Carboxyethyl)arginine + phosphate in the cytosol. D-Glyceraldehyde 3-phosphate phosphatase, encoded by HMPREF9614_RS03185 or WP_002516796.1.
- CO2 + H2O <=> H+ + Bicarbonate in the cytosol. Carboxylic Acid Dissociation (EC 4.2.1.1), encoded by WP_002529909.1 or WP_002519738.1.
- Peptidylproline-(Omega=0) <=> Peptidylproline-(Omega=180) in the cytosol. Peptidylproline Cis-Trans-Isomerase (EC 5.2.1.8), encoded by WP_002524421.1.
- 2-Hydroxymethylnaphthalene + NAD+ <=> 2-Naphthaldehyde + H+ + NADH in the cytosol. alcohol:NAD+ oxidoreductase, encoded by HMPREF9614_RS05790 or WP_002546203.1 or HMPREF9614_RS09395 or HMPREF9614_RS08280 or WP_002515577.1 or HMPREF9614_RS02440.
- 1-Hydroxymethylnaphthalene + NAD+ <=> 1-Naphthaldehyde + H+ + NADH in the cytosol. alcohol:NAD+ oxidoreductase, encoded by HMPREF9614_RS02440 or WP_002515577.1 or HMPREF9614_RS08280 or HMPREF9614_RS09395 or WP_002546203.1 or HMPREF9614_RS05790.
- NAD+ + Peptide diphthamide <=> H+ + Nicotinamide + Peptide N-(ADP-D-ribosyl)diphthamide in the cytosol. NAD+:peptide-diphthamide N-(ADP-D-ribosyl)transferase, encoded by HMPREF9614_RS03830 or WP_002516498.1.
- Primary alcohol + NAD+ <=> Aldehyde + H+ + NADH in the cytosol. primary_alcohol:NAD+ oxidoreductase, encoded by WP_002515577.1 or HMPREF9614_RS08280 or WP_002546203.1 or HMPREF9614_RS05790 or HMPREF9614_RS09395 or HMPREF9614_RS02440.
- [Acetyl-CoA carboxylase] phosphate + H2O <=> [Acetyl-CoA carboxylase] + H+ + phosphate in the cytosol. [Acetyl-CoA carboxylase] phosphate phosphohydrolase, encoded by WP_002514537.1.
- Hydrogen peroxide + methanol => formaldehyde + 2 H2O in the cytosol. Peroxidase (Multiple Substrates) (EC 1.11.1.21, 1.11.1.6, 1.11.1.7), encoded by WP_002515777.1 or HMPREF9614_RS07910.
- Secondary alcohol + NAD+ <=> H+ + Ketone + NADH in the cytosol. Secondary_alcohol:NAD+ oxidoreductase, encoded by HMPREF9614_RS05790 or WP_002546203.1 or HMPREF9614_RS09395 or HMPREF9614_RS08280 or WP_002515577.1 or HMPREF9614_RS02440.
- tRNA-Uridine + S-Adenosyl-L-methionine <=> 5-Methylthioadenosine + 5 H+ + tRNA 3-(3-amino-3-carboxypropyl)-uridine in the cytosol. S-Adenosyl-L-methionine:tRNA-uridine 3-(3-amino-3-carboxypropyl)transferase, encoded by HMPREF9614_RS00860.